# Pantothenate and CoA biosynthesis - Streptococcus mutans UA159 (serotype c)
KEGG pathway smu00770
Organism: Streptococcus mutans UA159 (serotype c) (Prokaryotes > Bacteria > Bacilli > Streptococcus)
Projected from a reference pathway through KEGG orthologs, so not all of it need apply to this organism.
Class: Metabolism > Metabolism of cofactors and vitamins

Coenzyme A biosynthesis, pantothenate => CoA (module M00120, complete in this genome)
(1) Pantothenate => D-4'-Phosphopantothenate. ATP + Pantothenate <=> ADP + D-4'-Phosphopantothenate (R03018, EC 2.7.1.33). Catalysed by type I pantothenate kinase: coaA (SMU_1126).
(2) D-4'-Phosphopantothenate => (R)-4'-Phosphopantothenoyl-L-cysteine. CTP + D-4'-Phosphopantothenate + L-Cysteine <=> CMP + Diphosphate + (R)-4'-Phosphopantothenoyl-L-cysteine (R04231, EC 6.3.2.5). Catalysed by phosphopantothenate---cysteine ligase (CTP): SMU_1074.
(3) (R)-4'-Phosphopantothenoyl-L-cysteine => Pantetheine 4'-phosphate. (R)-4'-Phosphopantothenoyl-L-cysteine <=> Pantetheine 4'-phosphate + CO2 (R03269, EC 4.1.1.36). Catalysed by phosphopantothenoylcysteine decarboxylase: dfp (SMU_1075).
(4) Pantetheine 4'-phosphate <=> Dephospho-CoA. ATP + Pantetheine 4'-phosphate <=> Diphosphate + Dephospho-CoA (R03035, EC 2.7.7.3). Catalysed by pantetheine-phosphate adenylyltransferase: SMU_517.
(5) Dephospho-CoA => CoA. ATP + Dephospho-CoA <=> ADP + CoA (R00130, EC 2.7.1.24). Catalysed by dephospho-CoA kinase: SMU_1613c.

Further reactions
L-Valine <=> 3-Methyl-2-oxobutanoic acid. L-Valine + 2-Oxoglutarate <=> 3-Methyl-2-oxobutanoic acid + L-Glutamate (R01214, EC 2.6.1.42). Catalysed by branched-chain amino acid aminotransferase: ilvE (SMU_1203).
CoA + Apo-[acyl-carrier protein] => Acyl-carrier protein + Adenosine 3',5'-bisphosphate. CoA + Apo-[acyl-carrier protein] <=> Adenosine 3',5'-bisphosphate + Acyl-carrier protein (R01625, EC 2.7.8.7, 2.7.8.-). Catalysed by holo-[acyl-carrier protein] synthase: acpS (SMU_1835); 4'-phosphopantetheinyl transferase: sfp (SMU_1334).
Pyruvate => (S)-2-Acetolactate. (S)-2-Acetolactate + CO2 <=> 2 Pyruvate (R00226, EC 2.2.1.6). Catalysed by acetolactate synthase I/II/III large subunit: alsS (SMU_1452), ilvB (SMU_231); acetolactate synthase I/III small subunit: ilvH (SMU_232).
(S)-2-Acetolactate => (R)-2,3-Dihydroxy-3-methylbutanoate. (R)-2,3-Dihydroxy-3-methylbutanoate + NADP+ <=> (S)-2-Acetolactate + NADPH + H+ (R04439, EC 1.1.1.86). Catalysed by ketol-acid reductoisomerase: ilvC (SMU_233).
(R)-2,3-Dihydroxy-3-methylbutanoate => 3-Methyl-2-oxobutanoic acid. (R)-2,3-Dihydroxy-3-methylbutanoate <=> 3-Methyl-2-oxobutanoic acid + H2O (R04441, EC 4.2.1.9). Catalysed by dihydroxy-acid dehydratase: SMU_2128.
Pantetheine => Pantetheine 4'-phosphate. ATP + Pantetheine <=> ADP + Pantetheine 4'-phosphate (R02971, EC 2.7.1.33). Catalysed by type I pantothenate kinase: coaA.
N-((R)-Pantothenoyl)-L-cysteine => (R)-4'-Phosphopantothenoyl-L-cysteine. ATP + N-((R)-Pantothenoyl)-L-cysteine <=> ADP + (R)-4'-Phosphopantothenoyl-L-cysteine (R04391, EC 2.7.1.33). Catalysed by type I pantothenate kinase: coaA.

Modules complete in this genome
Valine/isoleucine biosynthesis, pyruvate => valine / 2-oxobutanoate => isoleucine (M00019)
Coenzyme A biosynthesis, pantothenate => CoA (M00120)
